Pathway: Teichoic acid biosynthesis - Idiomarina loihiensis L2TR
KEGG pathway ilo00552
Organism: Idiomarina loihiensis L2TR (Prokaryotes > Bacteria > other Gammaproteobacteria > Idiomarina)
Derived from the reference map by orthology, which does not show that the pathway is active here.
Class: Metabolism > Glycan biosynthesis and metabolism

## Reactions
  di-trans,poly-cis-Undecaprenyl diphosphate => di-trans,poly-cis-Undecaprenyl phosphate. di-trans,poly-cis-Undecaprenyl diphosphate + H2O <=> di-trans,poly-cis-Undecaprenyl phosphate + Orthophosphate (R05627, EC 3.6.1.27). Catalysed by undecaprenyl-diphosphatase: bacA (IL1437); undecaprenyl-diphosphatase: IL1793.
  UDP-N-acetyl-alpha-D-glucosamine => UDP-2-acetamido-4-dehydro-2,6-dideoxyglucose. UDP-N-acetyl-alpha-D-glucosamine <=> UDP-2-acetamido-4-dehydro-2,6-dideoxyglucose + H2O (R10266, EC 4.2.1.135). Catalysed by UDP-N-acetylglucosamine 4,6-dehydratase: IL0569.
  UDP-D-glucose + 1,2-Diacyl-sn-glycerol => alpha-Glc-DAG. UDP-D-glucose + 1,2-Diacyl-sn-glycerol <=> UDP + alpha-Glc-DAG (R12902, EC 2.4.1.337). Catalysed by 1,2-diacylglycerol 3-alpha-glucosyltransferase: IL0120.
